370_genome (pavan-kumar-s/community_modelling), a genome-scale metabolic model of an organism or community that the file does not name: subsystems with one or two reactions (part 1 of 3)

glycolate and glyoxylate degradation I
- H+ + 2 Glyoxalate => CO2 + Tartronate semialdehyde in the cytosol. glyoxylate carboxy-lyase (dimerizing; tartronate-semialdehyde-forming) (EC 4.1.1.47), encoded by NODE_3_59303_61042.
- ATP + Glycerate => H+ + ADP + 2-Phospho-D-glycerate in the cytosol. ATP:(R)-glycerate 2-phosphotransferase (EC 2.7.1.31), encoded by NODE_1_562303_563418.

pyruvate fermentation to acetoin III
- Pyruvate + H+ + TPP => CO2 + 2-Hydroxyethyl-ThPP in the cytosol. pyruvate:thiamin diphosphate acetaldehydetransferase (decarboxylating) (EC 2.2.1.6, 4.1.3.18), encoded by NODE_3_59300_61060.

acetaldehyde biosynthesis II
- Pyruvate + H+ + TPP => CO2 + 2-Hydroxyethyl-ThPP in the cytosol. pyruvate:thiamin diphosphate acetaldehydetransferase (decarboxylating) (EC 2.2.1.6, 4.1.3.18), encoded by NODE_3_59300_61060.

arsenic detoxification (yeast)
- H2O + ATP => H+ + ADP + Phosphate in the cytosol. ATP phosphohydrolase (protein-secreting) (EC 7.6.2.2, 3.6.3.44), encoded by (NODE_1_911130_908266 and (NODE_1_1170925_1169240 or NODE_1_583879_584742 or NODE_1_495699_496640 or NODE_1_346601_345762 or NODE_1_1120526_1119153 or NODE_1_232847_233662 or NODE_1_136682_137443 or NODE_1_511990_512814 or NODE_1_112730_113473 or NODE_1_233730_234515 or NODE_1_1141759_1141013 or NODE_2_648113_646245 or NODE_2_645998_644211 or NODE_2_233839_232064 or NODE_2_631911_630004 or NODE_2_343845_343096 or NODE_2_231716_229923 or NODE_2_121357_119819 or NODE_2_622816_621173 or NODE_2_78955_79710 or NODE_2_138198_137458 or NODE_2_65763_65044 or NODE_2_300305_299544 or NODE_2_329196_330677 or NODE_3_499146_500021 or NODE_3_467493_468266) and NODE_3_135113_133578 and NODE_3_132459_131095 and NODE_3_133469_132582 and NODE_3_79444_78668) or NODE_2_594363_593176.
- H2O [cytosol] + ATP [cytosol] + fe3 [extracellular space] => H+ [cytosol] + ADP [cytosol] + Phosphate [cytosol] + fe3 [cytosol]. ATP phosphohydrolase (ferric-ion-transporting) (EC 3.6.3.30, 7.2.2.e), encoded by NODE_1_1170925_1169240 or NODE_1_495699_496640 or NODE_1_346601_345762 or NODE_1_511990_512814 or NODE_1_112730_113473 or NODE_2_631911_630004 or NODE_2_343845_343096 or NODE_2_121357_119819 or NODE_2_322599_321049 or NODE_2_138198_137458 or NODE_2_78949_79635 or NODE_2_65763_65044 or NODE_3_499149_500273 or NODE_1_434120_432456 or NODE_2_621117_619378.

arsenate detoxification III (mycothiol)
- H2O + ATP => H+ + ADP + Phosphate in the cytosol. ATP phosphohydrolase (protein-secreting) (EC 7.6.2.2, 3.6.3.44), encoded by (NODE_1_911130_908266 and (NODE_1_1170925_1169240 or NODE_1_583879_584742 or NODE_1_495699_496640 or NODE_1_346601_345762 or NODE_1_1120526_1119153 or NODE_1_232847_233662 or NODE_1_136682_137443 or NODE_1_511990_512814 or NODE_1_112730_113473 or NODE_1_233730_234515 or NODE_1_1141759_1141013 or NODE_2_648113_646245 or NODE_2_645998_644211 or NODE_2_233839_232064 or NODE_2_631911_630004 or NODE_2_343845_343096 or NODE_2_231716_229923 or NODE_2_121357_119819 or NODE_2_622816_621173 or NODE_2_78955_79710 or NODE_2_138198_137458 or NODE_2_65763_65044 or NODE_2_300305_299544 or NODE_2_329196_330677 or NODE_3_499146_500021 or NODE_3_467493_468266) and NODE_3_135113_133578 and NODE_3_132459_131095 and NODE_3_133469_132582 and NODE_3_79444_78668) or NODE_2_594363_593176.
- H2O [cytosol] + ATP [cytosol] + fe3 [extracellular space] => H+ [cytosol] + ADP [cytosol] + Phosphate [cytosol] + fe3 [cytosol]. ATP phosphohydrolase (ferric-ion-transporting) (EC 3.6.3.30, 7.2.2.e), encoded by NODE_1_1170925_1169240 or NODE_1_495699_496640 or NODE_1_346601_345762 or NODE_1_511990_512814 or NODE_1_112730_113473 or NODE_2_631911_630004 or NODE_2_343845_343096 or NODE_2_121357_119819 or NODE_2_322599_321049 or NODE_2_138198_137458 or NODE_2_78949_79635 or NODE_2_65763_65044 or NODE_3_499149_500273 or NODE_1_434120_432456 or NODE_2_621117_619378.

oleandomycin activation/inactivation
- H2O + ATP => H+ + ADP + Phosphate in the cytosol. ATP phosphohydrolase (protein-secreting) (EC 7.6.2.2, 3.6.3.44), encoded by (NODE_1_911130_908266 and (NODE_1_1170925_1169240 or NODE_1_583879_584742 or NODE_1_495699_496640 or NODE_1_346601_345762 or NODE_1_1120526_1119153 or NODE_1_232847_233662 or NODE_1_136682_137443 or NODE_1_511990_512814 or NODE_1_112730_113473 or NODE_1_233730_234515 or NODE_1_1141759_1141013 or NODE_2_648113_646245 or NODE_2_645998_644211 or NODE_2_233839_232064 or NODE_2_631911_630004 or NODE_2_343845_343096 or NODE_2_231716_229923 or NODE_2_121357_119819 or NODE_2_622816_621173 or NODE_2_78955_79710 or NODE_2_138198_137458 or NODE_2_65763_65044 or NODE_2_300305_299544 or NODE_2_329196_330677 or NODE_3_499146_500021 or NODE_3_467493_468266) and NODE_3_135113_133578 and NODE_3_132459_131095 and NODE_3_133469_132582 and NODE_3_79444_78668) or NODE_2_594363_593176.
- H2O [cytosol] + ATP [cytosol] + Puromycin [cytosol] => H+ [cytosol] + ADP [cytosol] + Phosphate [cytosol] + Puromycin [extracellular space]. xenobiotic-transporting ATPase (EC 7.6.2.2, 3.6.3.44), encoded by NODE_1_911130_908266 and (NODE_2_648113_646245 or NODE_2_645998_644211 or NODE_2_233839_232064 or NODE_2_231716_229923 or NODE_2_622816_621173 or NODE_2_78949_79635).

ATP biosynthesis
- H2O + ATP => H+ + ADP + Phosphate in the cytosol. ATP phosphohydrolase (protein-secreting) (EC 7.6.2.2, 3.6.3.44), encoded by (NODE_1_911130_908266 and (NODE_1_1170925_1169240 or NODE_1_583879_584742 or NODE_1_495699_496640 or NODE_1_346601_345762 or NODE_1_1120526_1119153 or NODE_1_232847_233662 or NODE_1_136682_137443 or NODE_1_511990_512814 or NODE_1_112730_113473 or NODE_1_233730_234515 or NODE_1_1141759_1141013 or NODE_2_648113_646245 or NODE_2_645998_644211 or NODE_2_233839_232064 or NODE_2_631911_630004 or NODE_2_343845_343096 or NODE_2_231716_229923 or NODE_2_121357_119819 or NODE_2_622816_621173 or NODE_2_78955_79710 or NODE_2_138198_137458 or NODE_2_65763_65044 or NODE_2_300305_299544 or NODE_2_329196_330677 or NODE_3_499146_500021 or NODE_3_467493_468266) and NODE_3_135113_133578 and NODE_3_132459_131095 and NODE_3_133469_132582 and NODE_3_79444_78668) or NODE_2_594363_593176.

arsenate detoxification II
- H2O + ATP => H+ + ADP + Phosphate in the cytosol. ATP phosphohydrolase (protein-secreting) (EC 7.6.2.2, 3.6.3.44), encoded by (NODE_1_911130_908266 and (NODE_1_1170925_1169240 or NODE_1_583879_584742 or NODE_1_495699_496640 or NODE_1_346601_345762 or NODE_1_1120526_1119153 or NODE_1_232847_233662 or NODE_1_136682_137443 or NODE_1_511990_512814 or NODE_1_112730_113473 or NODE_1_233730_234515 or NODE_1_1141759_1141013 or NODE_2_648113_646245 or NODE_2_645998_644211 or NODE_2_233839_232064 or NODE_2_631911_630004 or NODE_2_343845_343096 or NODE_2_231716_229923 or NODE_2_121357_119819 or NODE_2_622816_621173 or NODE_2_78955_79710 or NODE_2_138198_137458 or NODE_2_65763_65044 or NODE_2_300305_299544 or NODE_2_329196_330677 or NODE_3_499146_500021 or NODE_3_467493_468266) and NODE_3_135113_133578 and NODE_3_132459_131095 and NODE_3_133469_132582 and NODE_3_79444_78668) or NODE_2_594363_593176.
- H2O [cytosol] + ATP [cytosol] + fe3 [extracellular space] => H+ [cytosol] + ADP [cytosol] + Phosphate [cytosol] + fe3 [cytosol]. ATP phosphohydrolase (ferric-ion-transporting) (EC 3.6.3.30, 7.2.2.e), encoded by NODE_1_1170925_1169240 or NODE_1_495699_496640 or NODE_1_346601_345762 or NODE_1_511990_512814 or NODE_1_112730_113473 or NODE_2_631911_630004 or NODE_2_343845_343096 or NODE_2_121357_119819 or NODE_2_322599_321049 or NODE_2_138198_137458 or NODE_2_78949_79635 or NODE_2_65763_65044 or NODE_3_499149_500273 or NODE_1_434120_432456 or NODE_2_621117_619378.

PI-ABC-TRANS
- H2O + ATP => H+ + ADP + Phosphate in the cytosol. ATP phosphohydrolase (protein-secreting) (EC 7.6.2.2, 3.6.3.44), encoded by (NODE_1_911130_908266 and (NODE_1_1170925_1169240 or NODE_1_583879_584742 or NODE_1_495699_496640 or NODE_1_346601_345762 or NODE_1_1120526_1119153 or NODE_1_232847_233662 or NODE_1_136682_137443 or NODE_1_511990_512814 or NODE_1_112730_113473 or NODE_1_233730_234515 or NODE_1_1141759_1141013 or NODE_2_648113_646245 or NODE_2_645998_644211 or NODE_2_233839_232064 or NODE_2_631911_630004 or NODE_2_343845_343096 or NODE_2_231716_229923 or NODE_2_121357_119819 or NODE_2_622816_621173 or NODE_2_78955_79710 or NODE_2_138198_137458 or NODE_2_65763_65044 or NODE_2_300305_299544 or NODE_2_329196_330677 or NODE_3_499146_500021 or NODE_3_467493_468266) and NODE_3_135113_133578 and NODE_3_132459_131095 and NODE_3_133469_132582 and NODE_3_79444_78668) or NODE_2_594363_593176.
- H2O [cytosol] + ATP [cytosol] + Phosphate [extracellular space] => H+ [cytosol] + ADP [cytosol] + 2 Phosphate [cytosol]. phosphate-transporting ATPase (EC 3.6.3.27, 3.A.1.7.-, 7.3.2.1), encoded by ((NODE_1_1170925_1169240 or NODE_1_1120526_1119153 or NODE_1_232847_233662 or NODE_1_136682_137443 or NODE_1_112730_113473 or NODE_1_185636_184914 or NODE_1_233730_234515 or NODE_2_645998_644211 or NODE_2_631911_630004 or NODE_2_648113_646245 or NODE_2_233839_232064 or NODE_2_621081_619372 or NODE_2_622888_621188 or NODE_2_138198_137458 or NODE_2_78955_79710 or NODE_2_300308_299550 or NODE_2_65814_65059) and NODE_3_79444_78668) or NODE_1_1149940_1150995 or NODE_3_499149_500273.

NA-F0F1ATPSYN
- H2O + ATP => H+ + ADP + Phosphate in the cytosol. ATP phosphohydrolase (protein-secreting) (EC 7.6.2.2, 3.6.3.44), encoded by (NODE_1_911130_908266 and (NODE_1_1170925_1169240 or NODE_1_583879_584742 or NODE_1_495699_496640 or NODE_1_346601_345762 or NODE_1_1120526_1119153 or NODE_1_232847_233662 or NODE_1_136682_137443 or NODE_1_511990_512814 or NODE_1_112730_113473 or NODE_1_233730_234515 or NODE_1_1141759_1141013 or NODE_2_648113_646245 or NODE_2_645998_644211 or NODE_2_233839_232064 or NODE_2_631911_630004 or NODE_2_343845_343096 or NODE_2_231716_229923 or NODE_2_121357_119819 or NODE_2_622816_621173 or NODE_2_78955_79710 or NODE_2_138198_137458 or NODE_2_65763_65044 or NODE_2_300305_299544 or NODE_2_329196_330677 or NODE_3_499146_500021 or NODE_3_467493_468266) and NODE_3_135113_133578 and NODE_3_132459_131095 and NODE_3_133469_132582 and NODE_3_79444_78668) or NODE_2_594363_593176.

L-glutamate biosynthesis IV
- NAD + 2 L-Glutamate <=> H+ + NADH + 2-Oxoglutarate + L-Glutamine in the cytosol. L-glutamate:NAD+ oxidoreductase (transaminating) (EC 1.4.1.14), encoded by NODE_1_571859_576352 and NODE_1_576432_577934.

NAD salvage pathway III (to nicotinamide riboside)
- H2O + NAD => 2 H+ + AMP + Nicotinamide ribonucleotide in the cytosol. NAD+ phosphohydrolase (EC 3.6.1.9, 3.6.1.19), encoded by NODE_1_1019697_1019224 or NODE_2_543409_541964.
- H2O + Deamido-NAD => 2 H+ + AMP + Nicotinate ribonucleotide in the cytosol. Deamino-NAD+ nucleotidohydrolase (EC 3.6.1.9, 3.6.1.19), encoded by NODE_1_1019697_1019224 or NODE_2_543409_541964.

L-glutamine degradation II
- H+ + 2-Oxoglutarate + L-Glutamine + NADPH => 2 L-Glutamate + NADP in the cytosol. L-Glutamate:NADP+ oxidoreductase (transaminating) (EC 1.4.1.13, 2.6.1.53), encoded by NODE_1_571859_576352 and NODE_1_576432_577934.

coenzyme A biosynthesis I (prokaryotic)
- ATP + Phosphopantetheine <=> Dephospho-CoA + PPi in the cytosol. ATP:pantetheine-4'-phosphate adenylyltransferase (EC 2.7.7.3), encoded by NODE_3_55769_56242.
- ATP + Dephospho-CoA => H+ + ADP + CoA in the cytosol. ATP:dephospho-CoA 3'-phosphotransferase (EC 2.7.1.24), encoded by NODE_1_350736_351350.

coenzyme A biosynthesis II (eukaryotic)
- ATP + Phosphopantetheine <=> Dephospho-CoA + PPi in the cytosol. ATP:pantetheine-4'-phosphate adenylyltransferase (EC 2.7.7.3), encoded by NODE_3_55769_56242.
- ATP + Dephospho-CoA => H+ + ADP + CoA in the cytosol. ATP:dephospho-CoA 3'-phosphotransferase (EC 2.7.1.24), encoded by NODE_1_350736_351350.

NAD biosynthesis III (from nicotinamide)
- ATP + Nicotinamide ribonucleotide <=> NAD + PPi in the cytosol. ATP:nicotinamide-nucleotide adenylyltransferase (EC 2.7.7.18), encoded by NODE_1_305704_306282.
- ATP + Nicotinate ribonucleotide <=> PPi + Deamido-NAD in the cytosol. ATP:nicotinamide-nucleotide adenylyltransferase (EC 2.7.7.18), encoded by NODE_1_305704_306282.

NAD salvage pathway IV (from nicotinamide riboside)
- ATP + Nicotinamide ribonucleotide <=> NAD + PPi in the cytosol. ATP:nicotinamide-nucleotide adenylyltransferase (EC 2.7.7.18), encoded by NODE_1_305704_306282.
- ATP + Nicotinate ribonucleotide <=> PPi + Deamido-NAD in the cytosol. ATP:nicotinamide-nucleotide adenylyltransferase (EC 2.7.7.18), encoded by NODE_1_305704_306282.

2'-deoxymugineic acid phytosiderophore biosynthesis
- H2O + ATP + L-Methionine => H+ + Phosphate + PPi + S-Adenosyl-L-methionine in the cytosol. ATP:L-methionine S-adenosyltransferase (EC 2.5.1.6, 2.4.2.13), encoded by NODE_2_203645_204850.
- H2O + ATP + Selenomethionine => H+ + Phosphate + PPi + Se-Adenosylselenomethionine in the cytosol. ATP:L-selenomethione S-adenosyltransferase (EC 2.5.1.6, 2.4.2.13), encoded by NODE_2_203645_204850.

S-adenosyl-L-methionine biosynthesis
- H2O + ATP + L-Methionine => H+ + Phosphate + PPi + S-Adenosyl-L-methionine in the cytosol. ATP:L-methionine S-adenosyltransferase (EC 2.5.1.6, 2.4.2.13), encoded by NODE_2_203645_204850.
- H2O + ATP + Selenomethionine => H+ + Phosphate + PPi + Se-Adenosylselenomethionine in the cytosol. ATP:L-selenomethione S-adenosyltransferase (EC 2.5.1.6, 2.4.2.13), encoded by NODE_2_203645_204850.

C4 photosynthetic carbon assimilation cycle, NADP-ME type
- Pyruvate + ATP + Phosphate => 2 H+ + AMP + PPi + Phosphoenolpyruvate in the cytosol. ATP:pyruvate,phosphate phosphotransferase (EC 2.7.9.1), no gene assigned.
- CO2 + H2O + Phosphoenolpyruvate => H+ + Phosphate + Oxaloacetate in the cytosol. phosphate:oxaloacetate carboxy-lyase (adding phosphate;phosphoenolpyruvate-forming) (EC 4.1.1.31), encoded by NODE_3_414362_417037.

reductive monocarboxylic acid cycle
- Pyruvate + CoA => Acetyl-CoA + Formate in the cytosol. Acetyl-CoA:formate C-acetyltransferase (EC 2.3.1.54), encoded by NODE_1_414427_416760.
- CoA + 2-Oxobutyrate => Formate + Propionyl-CoA in the cytosol. propanoyl-CoA:formate C-propanoyltransferase (EC 2.3.1.54), encoded by NODE_1_414427_416760.

D-malate degradation
- NAD + D-Malate => CO2 + Pyruvate + NADH in the cytosol. (R)-Malate:NAD+ oxidoreductase (decarboxylating) (EC 1.1.1.83), encoded by NODE_1_41719_42747.

2-aminoethylphosphonate degradation I
- NAD + CoA + Acetaldehyde <=> H+ + NADH + Acetyl-CoA in the cytosol. acetaldehyde:NAD+ oxidoreductase (CoA-acetylating) (EC 1.2.1.10), encoded by NODE_2_449815_447221.
- NAD + CoA + Butanal <=> H+ + NADH + Butyryl-CoA in the cytosol. butanal:NAD+ oxidoreductase (CoA-acylating) (EC 1.2.1.57), encoded by NODE_2_449791_447245.

2-hydroxypenta-2,4-dienoate degradation
- NAD + CoA + Acetaldehyde <=> H+ + NADH + Acetyl-CoA in the cytosol. acetaldehyde:NAD+ oxidoreductase (CoA-acetylating) (EC 1.2.1.10), encoded by NODE_2_449815_447221.
- NAD + CoA + Butanal <=> H+ + NADH + Butyryl-CoA in the cytosol. butanal:NAD+ oxidoreductase (CoA-acylating) (EC 1.2.1.57), encoded by NODE_2_449791_447245.

triethylamine degradation
- NAD + CoA + Acetaldehyde <=> H+ + NADH + Acetyl-CoA in the cytosol. acetaldehyde:NAD+ oxidoreductase (CoA-acetylating) (EC 1.2.1.10), encoded by NODE_2_449815_447221.
- NAD + CoA + Butanal <=> H+ + NADH + Butyryl-CoA in the cytosol. butanal:NAD+ oxidoreductase (CoA-acylating) (EC 1.2.1.57), encoded by NODE_2_449791_447245.

2-deoxy-D-ribose degradation I
- NAD + CoA + Acetaldehyde <=> H+ + NADH + Acetyl-CoA in the cytosol. acetaldehyde:NAD+ oxidoreductase (CoA-acetylating) (EC 1.2.1.10), encoded by NODE_2_449815_447221.
- NAD + CoA + Butanal <=> H+ + NADH + Butyryl-CoA in the cytosol. butanal:NAD+ oxidoreductase (CoA-acylating) (EC 1.2.1.57), encoded by NODE_2_449791_447245.

sulfoacetaldehyde degradation IV
- NAD + CoA + Acetaldehyde <=> H+ + NADH + Acetyl-CoA in the cytosol. acetaldehyde:NAD+ oxidoreductase (CoA-acetylating) (EC 1.2.1.10), encoded by NODE_2_449815_447221.
- NAD + CoA + Butanal <=> H+ + NADH + Butyryl-CoA in the cytosol. butanal:NAD+ oxidoreductase (CoA-acylating) (EC 1.2.1.57), encoded by NODE_2_449791_447245.

methanogenesis from acetate
- Phosphate + Acetyl-CoA <=> CoA + Acetylphosphate in the cytosol. acetyl-CoA:phosphate acetyltransferase (EC 2.3.1.8), encoded by NODE_1_379275_378313.
- ATP + Acetate <=> ADP + Acetylphosphate in the cytosol. ATP:acetate phosphotransferase (EC 2.7.2.15, 2.7.2.1), encoded by NODE_1_378172_376988.

L-lysine fermentation to acetate and butanoate
- Phosphate + Acetyl-CoA <=> CoA + Acetylphosphate in the cytosol. acetyl-CoA:phosphate acetyltransferase (EC 2.3.1.8), encoded by NODE_1_379275_378313.
- ATP + Acetate <=> ADP + Acetylphosphate in the cytosol. ATP:acetate phosphotransferase (EC 2.7.2.15, 2.7.2.1), encoded by NODE_1_378172_376988.

gallate degradation III (anaerobic)
- Phosphate + Acetyl-CoA <=> CoA + Acetylphosphate in the cytosol. acetyl-CoA:phosphate acetyltransferase (EC 2.3.1.8), encoded by NODE_1_379275_378313.
- ATP + Acetate <=> ADP + Acetylphosphate in the cytosol. ATP:acetate phosphotransferase (EC 2.7.2.15, 2.7.2.1), encoded by NODE_1_378172_376988.

acetate and ATP formation from acetyl-CoA I
- Phosphate + Acetyl-CoA <=> CoA + Acetylphosphate in the cytosol. acetyl-CoA:phosphate acetyltransferase (EC 2.3.1.8), encoded by NODE_1_379275_378313.
- ATP + Acetate <=> ADP + Acetylphosphate in the cytosol. ATP:acetate phosphotransferase (EC 2.7.2.15, 2.7.2.1), encoded by NODE_1_378172_376988.

sulfoacetaldehyde degradation I
- Phosphate + Acetyl-CoA <=> CoA + Acetylphosphate in the cytosol. acetyl-CoA:phosphate acetyltransferase (EC 2.3.1.8), encoded by NODE_1_379275_378313.
- Phosphate + Sulfoacetaldehyde => Acetylphosphate + Sulfite in the cytosol. acetyl-phosphate:sulfite S-acetyltransferase (acyl-phosphate hydrolysing, 2-oxoethyl-forming) (EC 2.3.3.15, 4.4.1.12), encoded by NODE_3_59303_61042.

pyruvate fermentation to acetate II
- Phosphate + Acetyl-CoA <=> CoA + Acetylphosphate in the cytosol. acetyl-CoA:phosphate acetyltransferase (EC 2.3.1.8), encoded by NODE_1_379275_378313.
- ATP + Acetate <=> ADP + Acetylphosphate in the cytosol. ATP:acetate phosphotransferase (EC 2.7.2.15, 2.7.2.1), encoded by NODE_1_378172_376988.

sulfolactate degradation II
- Phosphate + Acetyl-CoA <=> CoA + Acetylphosphate in the cytosol. acetyl-CoA:phosphate acetyltransferase (EC 2.3.1.8), encoded by NODE_1_379275_378313.
- Phosphate + Sulfoacetaldehyde => Acetylphosphate + Sulfite in the cytosol. acetyl-phosphate:sulfite S-acetyltransferase (acyl-phosphate hydrolysing, 2-oxoethyl-forming) (EC 2.3.3.15, 4.4.1.12), encoded by NODE_3_59303_61042.

L-glutamate degradation I
- H2O + NAD + L-Glutamate <=> H+ + NADH + 2-Oxoglutarate + NH3 in the cytosol. L-Glutamate:NAD+ oxidoreductase (deaminating) (EC 1.4.1.3), encoded by NODE_3_448806_450119.

L-glutamate biosynthesis II
- H2O + NAD + L-Glutamate <=> H+ + NADH + 2-Oxoglutarate + NH3 in the cytosol. L-Glutamate:NAD+ oxidoreductase (deaminating) (EC 1.4.1.3), encoded by NODE_3_448806_450119.
- H2O + L-Glutamate + NADP <=> H+ + 2-Oxoglutarate + NADPH + NH3 in the cytosol. L-Glutamate:NADP+ oxidoreductase (deaminating) (EC 1.4.1.4), encoded by NODE_1_571859_576352 and NODE_1_576432_577934 and NODE_3_448797_450122.

4-aminobutanoate degradation V
- H2O + NAD + L-Glutamate <=> H+ + NADH + 2-Oxoglutarate + NH3 in the cytosol. L-Glutamate:NAD+ oxidoreductase (deaminating) (EC 1.4.1.3), encoded by NODE_3_448806_450119.

L-glutamate degradation X
- H2O + NAD + L-Glutamate <=> H+ + NADH + 2-Oxoglutarate + NH3 in the cytosol. L-Glutamate:NAD+ oxidoreductase (deaminating) (EC 1.4.1.3), encoded by NODE_3_448806_450119.
- H2O + L-Glutamate + NADP <=> H+ + 2-Oxoglutarate + NADPH + NH3 in the cytosol. L-Glutamate:NADP+ oxidoreductase (deaminating) (EC 1.4.1.4), encoded by NODE_1_571859_576352 and NODE_1_576432_577934 and NODE_3_448797_450122.

ethene biosynthesis IV (engineered)
- H2O + NAD + L-Glutamate <=> H+ + NADH + 2-Oxoglutarate + NH3 in the cytosol. L-Glutamate:NAD+ oxidoreductase (deaminating) (EC 1.4.1.3), encoded by NODE_3_448806_450119.

L-glutamate biosynthesis III
- H2O + L-Glutamate + NADP <=> H+ + 2-Oxoglutarate + NADPH + NH3 in the cytosol. L-Glutamate:NADP+ oxidoreductase (deaminating) (EC 1.4.1.4), encoded by NODE_1_571859_576352 and NODE_1_576432_577934 and NODE_3_448797_450122.

L-asparagine biosynthesis I
- H2O + L-Glutamine => L-Glutamate + NH3 in the cytosol. L-Glutamine amidohydrolase (EC 6.3.5.5, 2.7.2.9), encoded by NODE_1_1224992_1224348 and NODE_1_154974_155543 and NODE_2_76214_72837 and NODE_2_77385_76225.

L-glutamine degradation I
- H2O + L-Glutamine => L-Glutamate + NH3 in the cytosol. L-Glutamine amidohydrolase (EC 6.3.5.5, 2.7.2.9), encoded by NODE_1_1224992_1224348 and NODE_1_154974_155543 and NODE_2_76214_72837 and NODE_2_77385_76225.
- H2O + D-Glutamine => NH3 + D-Glutamate in the cytosol. D-Glutamine amidohydrolase (EC 3.5.1.38, 3.5.1.2), encoded by NODE_1_1224992_1224348 and NODE_1_154974_155543.

L-alanine degradation III
- 2-Oxoglutarate + L-Alanine <=> Pyruvate + L-Glutamate in the cytosol. L-Alanine:2-oxoglutarate aminotransferase (EC 2.6.1.2), encoded by NODE_1_897619_896423.

L-alanine biosynthesis II
- 2-Oxoglutarate + L-Alanine <=> Pyruvate + L-Glutamate in the cytosol. L-Alanine:2-oxoglutarate aminotransferase (EC 2.6.1.2), encoded by NODE_1_897619_896423.

PWY-8188
- 2-Oxoglutarate + L-Alanine <=> Pyruvate + L-Glutamate in the cytosol. L-Alanine:2-oxoglutarate aminotransferase (EC 2.6.1.2), encoded by NODE_1_897619_896423.
- NAD + D-Lactate <=> Pyruvate + H+ + NADH in the cytosol. (R)-Lactate:NAD+ oxidoreductase (EC 1.1.1.28), no gene assigned.

PWY-8189
- 2-Oxoglutarate + L-Alanine <=> Pyruvate + L-Glutamate in the cytosol. L-Alanine:2-oxoglutarate aminotransferase (EC 2.6.1.2), encoded by NODE_1_897619_896423.

trans-4-hydroxy-L-proline degradation II
- H2O + NADP + 2,5-Dioxopentanoate <=> 2 H+ + 2-Oxoglutarate + NADPH in the cytosol. 2,5-dioxopentanoate:NADP+ 5-oxidoreductase (EC 1.2.1.3, 1.1.1.70), encoded by NODE_2_449791_447245.

L-arabinose degradation III
- H2O + NADP + 2,5-Dioxopentanoate <=> 2 H+ + 2-Oxoglutarate + NADPH in the cytosol. 2,5-dioxopentanoate:NADP+ 5-oxidoreductase (EC 1.2.1.3, 1.1.1.70), encoded by NODE_2_449791_447245.
- L-Arabinonate => H2O + 2-Dehydro-3-deoxy-L-pentonate in the cytosol. L-Arabinonate hydro-lyase (EC 4.2.1.25), encoded by NODE_2_202872_201013.

D-arabinose degradation III
- H2O + NADP + 2,5-Dioxopentanoate <=> 2 H+ + 2-Oxoglutarate + NADPH in the cytosol. 2,5-dioxopentanoate:NADP+ 5-oxidoreductase (EC 1.2.1.3, 1.1.1.70), encoded by NODE_2_449791_447245.
- D-Arabinonate => H2O + 2-Dehydro-3-deoxy-D-xylonate in the cytosol. D-Arabinonate hydro-lyase (EC 4.2.1.5), encoded by NODE_2_509040_499525.

D-galacturonate degradation II
- H2O + NADP + 2,5-Dioxopentanoate <=> 2 H+ + 2-Oxoglutarate + NADPH in the cytosol. 2,5-dioxopentanoate:NADP+ 5-oxidoreductase (EC 1.2.1.3, 1.1.1.70), encoded by NODE_2_449791_447245.

D-galactarate degradation II
- H2O + NADP + 2,5-Dioxopentanoate <=> 2 H+ + 2-Oxoglutarate + NADPH in the cytosol. 2,5-dioxopentanoate:NADP+ 5-oxidoreductase (EC 1.2.1.3, 1.1.1.70), encoded by NODE_2_449791_447245.

D-glucarate degradation II
- H2O + NADP + 2,5-Dioxopentanoate <=> 2 H+ + 2-Oxoglutarate + NADPH in the cytosol. 2,5-dioxopentanoate:NADP+ 5-oxidoreductase (EC 1.2.1.3, 1.1.1.70), encoded by NODE_2_449791_447245.

D-glucuronate degradation II
- H2O + NADP + 2,5-Dioxopentanoate <=> 2 H+ + 2-Oxoglutarate + NADPH in the cytosol. 2,5-dioxopentanoate:NADP+ 5-oxidoreductase (EC 1.2.1.3, 1.1.1.70), encoded by NODE_2_449791_447245.

D-xylose degradation III
- H2O + NADP + 2,5-Dioxopentanoate <=> 2 H+ + 2-Oxoglutarate + NADPH in the cytosol. 2,5-dioxopentanoate:NADP+ 5-oxidoreductase (EC 1.2.1.3, 1.1.1.70), encoded by NODE_2_449791_447245.

L-lyxonate degradation
- H2O + NADP + 2,5-Dioxopentanoate <=> 2 H+ + 2-Oxoglutarate + NADPH in the cytosol. 2,5-dioxopentanoate:NADP+ 5-oxidoreductase (EC 1.2.1.3, 1.1.1.70), encoded by NODE_2_449791_447245.

D-xylose degradation V
- H2O + NADP + 2,5-Dioxopentanoate <=> 2 H+ + 2-Oxoglutarate + NADPH in the cytosol. 2,5-dioxopentanoate:NADP+ 5-oxidoreductase (EC 1.2.1.3, 1.1.1.70), encoded by NODE_2_449791_447245.

oxalate degradation IV
- 2 H+ + O2 + Oxalate => 2 CO2 + H2O2 in the cytosol. oxalate:oxygen oxidoreductase (EC 1.2.3.4), encoded by NODE_1_302569_301265 and NODE_3_132516_131095.

type I lipoteichoic acid biosynthesis (S. aureus)
- UTP + Glucose-1-phosphate <=> PPi + UDP-glucose in the cytosol. UTP:alpha-D-glucose-1-phosphate uridylyltransferase (EC 2.7.7.64, 2.7.7.9), encoded by NODE_1_824905_823481.

purine nucleobases degradation I (anaerobic)
- ATP + Acetate <=> ADP + Acetylphosphate in the cytosol. ATP:acetate phosphotransferase (EC 2.7.2.15, 2.7.2.1), encoded by NODE_1_378172_376988.
- H2O + 5-10-Methenyltetrahydrofolate <=> H+ + 10-Formyltetrahydrofolate in the cytosol. 5,10-Methenyltetrahydrofolate 5-hydrolase(decyclizing) (EC 3.5.4.9), encoded by NODE_1_348089_348964.

glycine degradation (Stickland reaction)
- ATP + Acetate <=> ADP + Acetylphosphate in the cytosol. ATP:acetate phosphotransferase (EC 2.7.2.15, 2.7.2.1), encoded by NODE_1_378172_376988.

CO2 fixation into oxaloacetate (anaplerotic)
- CO2 + H2O + Phosphoenolpyruvate => H+ + Phosphate + Oxaloacetate in the cytosol. phosphate:oxaloacetate carboxy-lyase (adding phosphate;phosphoenolpyruvate-forming) (EC 4.1.1.31), encoded by NODE_3_414362_417037.

glycine biosynthesis III
- Glyoxalate + L-Alanine => Pyruvate + Glycine in the cytosol. L-Alanine:glyoxylate aminotransferase (EC 2.6.1.44), encoded by NODE_3_438825_437611.

L-alanine degradation I
- L-Alanine <=> D-Alanine in the cytosol. alanine racemase (EC 5.1.1.1), encoded by NODE_1_147639_148769.

ansatrienin biosynthesis
- L-Alanine <=> D-Alanine in the cytosol. alanine racemase (EC 5.1.1.1), encoded by NODE_1_147639_148769.

PWY-8072
- L-Alanine <=> D-Alanine in the cytosol. alanine racemase (EC 5.1.1.1), encoded by NODE_1_147639_148769.

UDP-N-acetyl-D-galactosamine biosynthesis I
- UDP-N-acetylglucosamine <=> UDP-N-acetyl-D-galactosamine in the cytosol. UDP-N-acetyl-D-glucosamine 4-epimerase (EC 5.1.3.2), encoded by NODE_2_383870_382866 or NODE_2_353759_352785.

teichuronic acid biosynthesis (B. subtilis 168)
- UDP-N-acetylglucosamine <=> UDP-N-acetyl-D-galactosamine in the cytosol. UDP-N-acetyl-D-glucosamine 4-epimerase (EC 5.1.3.2), encoded by NODE_2_383870_382866 or NODE_2_353759_352785.

ectoine biosynthesis
- ATP + L-Aspartate <=> ADP + 4-Phospho-L-aspartate in the cytosol. ATP:L-aspartate 4-phosphotransferase (EC 2.7.2.4), no gene assigned.
- Phosphate + NADP + L-Aspartate4-semialdehyde <=> H+ + NADPH + 4-Phospho-L-aspartate in the cytosol. L-Aspartate-4-semialdehyde:NADP+ oxidoreductase (phosphorylating) (EC 1.2.1.11), encoded by NODE_3_265090_266106.

3-dehydroquinate biosynthesis II (archaea)
- ATP + L-Aspartate <=> ADP + 4-Phospho-L-aspartate in the cytosol. ATP:L-aspartate 4-phosphotransferase (EC 2.7.2.4), no gene assigned.
- Phosphate + NADP + L-Aspartate4-semialdehyde <=> H+ + NADPH + 4-Phospho-L-aspartate in the cytosol. L-Aspartate-4-semialdehyde:NADP+ oxidoreductase (phosphorylating) (EC 1.2.1.11), encoded by NODE_3_265090_266106.

spermidine biosynthesis II
- ATP + L-Aspartate <=> ADP + 4-Phospho-L-aspartate in the cytosol. ATP:L-aspartate 4-phosphotransferase (EC 2.7.2.4), no gene assigned.
- Phosphate + NADP + L-Aspartate4-semialdehyde <=> H+ + NADPH + 4-Phospho-L-aspartate in the cytosol. L-Aspartate-4-semialdehyde:NADP+ oxidoreductase (phosphorylating) (EC 1.2.1.11), encoded by NODE_3_265090_266106.

norspermidine biosynthesis
- ATP + L-Aspartate <=> ADP + 4-Phospho-L-aspartate in the cytosol. ATP:L-aspartate 4-phosphotransferase (EC 2.7.2.4), no gene assigned.
- Phosphate + NADP + L-Aspartate4-semialdehyde <=> H+ + NADPH + 4-Phospho-L-aspartate in the cytosol. L-Aspartate-4-semialdehyde:NADP+ oxidoreductase (phosphorylating) (EC 1.2.1.11), encoded by NODE_3_265090_266106.

grixazone biosynthesis
- ATP + L-Aspartate <=> ADP + 4-Phospho-L-aspartate in the cytosol. ATP:L-aspartate 4-phosphotransferase (EC 2.7.2.4), no gene assigned.
- Phosphate + NADP + L-Aspartate4-semialdehyde <=> H+ + NADPH + 4-Phospho-L-aspartate in the cytosol. L-Aspartate-4-semialdehyde:NADP+ oxidoreductase (phosphorylating) (EC 1.2.1.11), encoded by NODE_3_265090_266106.

L-methionine biosynthesis IV
- ATP + L-Aspartate <=> ADP + 4-Phospho-L-aspartate in the cytosol. ATP:L-aspartate 4-phosphotransferase (EC 2.7.2.4), no gene assigned.
- Phosphate + NADP + L-Aspartate4-semialdehyde <=> H+ + NADPH + 4-Phospho-L-aspartate in the cytosol. L-Aspartate-4-semialdehyde:NADP+ oxidoreductase (phosphorylating) (EC 1.2.1.11), encoded by NODE_3_265090_266106.

platensimycin biosynthesis
- ATP + L-Aspartate <=> ADP + 4-Phospho-L-aspartate in the cytosol. ATP:L-aspartate 4-phosphotransferase (EC 2.7.2.4), no gene assigned.
- Phosphate + NADP + L-Aspartate4-semialdehyde <=> H+ + NADPH + 4-Phospho-L-aspartate in the cytosol. L-Aspartate-4-semialdehyde:NADP+ oxidoreductase (phosphorylating) (EC 1.2.1.11), encoded by NODE_3_265090_266106.

PWY-6559-2
- ATP + L-Aspartate <=> ADP + 4-Phospho-L-aspartate in the cytosol. ATP:L-aspartate 4-phosphotransferase (EC 2.7.2.4), no gene assigned.
- Phosphate + NADP + L-Aspartate4-semialdehyde <=> H+ + NADPH + 4-Phospho-L-aspartate in the cytosol. L-Aspartate-4-semialdehyde:NADP+ oxidoreductase (phosphorylating) (EC 1.2.1.11), encoded by NODE_3_265090_266106.

leukotriene biosynthesis
- H2O + GSH => L-Glutamate + Cys-Gly in the cytosol. glutathione gamma-glutamylaminopeptidase (EC 3.4.19.13), no gene assigned.
- H2O + LTD4 <=> Glycine + LTE4 in the cytosol. rxn03427 (EC 3.4.13.19), encoded by NODE_3_250002_248458 or NODE_3_206020_204407.

4-hydroxy-2-nonenal detoxification
- H2O + GSH => L-Glutamate + Cys-Gly in the cytosol. glutathione gamma-glutamylaminopeptidase (EC 3.4.19.13), no gene assigned.

glutathione degradation (DUG pathway-yeast)
- H2O + GSH => L-Glutamate + Cys-Gly in the cytosol. glutathione gamma-glutamylaminopeptidase (EC 3.4.19.13), no gene assigned.

indole glucosinolate activation (intact plant cell)
- H2O + GSH => L-Glutamate + Cys-Gly in the cytosol. glutathione gamma-glutamylaminopeptidase (EC 3.4.19.13), no gene assigned.

D-cycloserine biosynthesis
- Acetyl-CoA + L-Serine => CoA + O-Acetyl-L-serine in the cytosol. acetyl-CoA:L-serine O-acetyltransferase (EC 2.3.1.30), no gene assigned.

L-cysteine biosynthesis VII (from S-sulfo-L-cysteine)
- Acetyl-CoA + L-Serine => CoA + O-Acetyl-L-serine in the cytosol. acetyl-CoA:L-serine O-acetyltransferase (EC 2.3.1.30), no gene assigned.

N-3-oxalyl-L-2,3-diaminopropanoate biosynthesis
- Acetyl-CoA + L-Serine => CoA + O-Acetyl-L-serine in the cytosol. acetyl-CoA:L-serine O-acetyltransferase (EC 2.3.1.30), no gene assigned.

(S)-reticuline biosynthesis I
- 2-Oxoglutarate + L-Tryptophan <=> L-Glutamate + Indolepyruvate in the cytosol. L-Tryptophan:2-oxoglutarate aminotransferase (EC 2.6.1.1, 2.6.1.57, 2.6.1.27), encoded by NODE_2_529718_528534 or NODE_3_447652_446558.
- 2-Oxoglutarate + 5-Hydroxy-L-tryptophan <=> L-Glutamate + 5-Hydroxyindolepyruvate in the cytosol. 5-Hydroxy-L-tryptophan:2-oxoglutarate aminotransferase (EC 2.6.1.1, 2.6.1.57, 2.6.1.27), encoded by NODE_2_529718_528534 or NODE_3_447652_446558.

L-tryptophan degradation VIII (to tryptophol)
- 2-Oxoglutarate + L-Tryptophan <=> L-Glutamate + Indolepyruvate in the cytosol. L-Tryptophan:2-oxoglutarate aminotransferase (EC 2.6.1.1, 2.6.1.57, 2.6.1.27), encoded by NODE_2_529718_528534 or NODE_3_447652_446558.
- 2-Oxoglutarate + 5-Hydroxy-L-tryptophan <=> L-Glutamate + 5-Hydroxyindolepyruvate in the cytosol. 5-Hydroxy-L-tryptophan:2-oxoglutarate aminotransferase (EC 2.6.1.1, 2.6.1.57, 2.6.1.27), encoded by NODE_2_529718_528534 or NODE_3_447652_446558.

L-tyrosine degradation II
- 2-Oxoglutarate + L-Tryptophan <=> L-Glutamate + Indolepyruvate in the cytosol. L-Tryptophan:2-oxoglutarate aminotransferase (EC 2.6.1.1, 2.6.1.57, 2.6.1.27), encoded by NODE_2_529718_528534 or NODE_3_447652_446558.
- 2-Oxoglutarate + 5-Hydroxy-L-tryptophan <=> L-Glutamate + 5-Hydroxyindolepyruvate in the cytosol. 5-Hydroxy-L-tryptophan:2-oxoglutarate aminotransferase (EC 2.6.1.1, 2.6.1.57, 2.6.1.27), encoded by NODE_2_529718_528534 or NODE_3_447652_446558.

4-hydroxybenzoate biosynthesis I (eukaryotes)
- 2-Oxoglutarate + L-Tryptophan <=> L-Glutamate + Indolepyruvate in the cytosol. L-Tryptophan:2-oxoglutarate aminotransferase (EC 2.6.1.1, 2.6.1.57, 2.6.1.27), encoded by NODE_2_529718_528534 or NODE_3_447652_446558.
- 2-Oxoglutarate + 5-Hydroxy-L-tryptophan <=> L-Glutamate + 5-Hydroxyindolepyruvate in the cytosol. 5-Hydroxy-L-tryptophan:2-oxoglutarate aminotransferase (EC 2.6.1.1, 2.6.1.57, 2.6.1.27), encoded by NODE_2_529718_528534 or NODE_3_447652_446558.

indole-3-acetate biosynthesis II
- 2-Oxoglutarate + L-Tryptophan <=> L-Glutamate + Indolepyruvate in the cytosol. L-Tryptophan:2-oxoglutarate aminotransferase (EC 2.6.1.1, 2.6.1.57, 2.6.1.27), encoded by NODE_2_529718_528534 or NODE_3_447652_446558.
- 2-Oxoglutarate + 5-Hydroxy-L-tryptophan <=> L-Glutamate + 5-Hydroxyindolepyruvate in the cytosol. 5-Hydroxy-L-tryptophan:2-oxoglutarate aminotransferase (EC 2.6.1.1, 2.6.1.57, 2.6.1.27), encoded by NODE_2_529718_528534 or NODE_3_447652_446558.

4-hydroxyphenylpyruvate biosynthesis
- 2-Oxoglutarate + L-Tryptophan <=> L-Glutamate + Indolepyruvate in the cytosol. L-Tryptophan:2-oxoglutarate aminotransferase (EC 2.6.1.1, 2.6.1.57, 2.6.1.27), encoded by NODE_2_529718_528534 or NODE_3_447652_446558.
- 2-Oxoglutarate + 5-Hydroxy-L-tryptophan <=> L-Glutamate + 5-Hydroxyindolepyruvate in the cytosol. 5-Hydroxy-L-tryptophan:2-oxoglutarate aminotransferase (EC 2.6.1.1, 2.6.1.57, 2.6.1.27), encoded by NODE_2_529718_528534 or NODE_3_447652_446558.

L-tyrosine degradation IV (to 4-methylphenol)
- 2-Oxoglutarate + L-Tryptophan <=> L-Glutamate + Indolepyruvate in the cytosol. L-Tryptophan:2-oxoglutarate aminotransferase (EC 2.6.1.1, 2.6.1.57, 2.6.1.27), encoded by NODE_2_529718_528534 or NODE_3_447652_446558.
- 2-Oxoglutarate + 5-Hydroxy-L-tryptophan <=> L-Glutamate + 5-Hydroxyindolepyruvate in the cytosol. 5-Hydroxy-L-tryptophan:2-oxoglutarate aminotransferase (EC 2.6.1.1, 2.6.1.57, 2.6.1.27), encoded by NODE_2_529718_528534 or NODE_3_447652_446558.

atromentin biosynthesis
- 2-Oxoglutarate + L-Tryptophan <=> L-Glutamate + Indolepyruvate in the cytosol. L-Tryptophan:2-oxoglutarate aminotransferase (EC 2.6.1.1, 2.6.1.57, 2.6.1.27), encoded by NODE_2_529718_528534 or NODE_3_447652_446558.
- 2-Oxoglutarate + 5-Hydroxy-L-tryptophan <=> L-Glutamate + 5-Hydroxyindolepyruvate in the cytosol. 5-Hydroxy-L-tryptophan:2-oxoglutarate aminotransferase (EC 2.6.1.1, 2.6.1.57, 2.6.1.27), encoded by NODE_2_529718_528534 or NODE_3_447652_446558.

L-tyrosine degradation V (Stickland reaction)
- 2-Oxoglutarate + L-Tryptophan <=> L-Glutamate + Indolepyruvate in the cytosol. L-Tryptophan:2-oxoglutarate aminotransferase (EC 2.6.1.1, 2.6.1.57, 2.6.1.27), encoded by NODE_2_529718_528534 or NODE_3_447652_446558.
- 2-Oxoglutarate + 5-Hydroxy-L-tryptophan <=> L-Glutamate + 5-Hydroxyindolepyruvate in the cytosol. 5-Hydroxy-L-tryptophan:2-oxoglutarate aminotransferase (EC 2.6.1.1, 2.6.1.57, 2.6.1.27), encoded by NODE_2_529718_528534 or NODE_3_447652_446558.